Lipid Metabolism in an organism or community that the file does not name
Subsystem of AA1 (Toepfer-Lab/C7-maize-syncom), a genome-scale metabolic model of an organism or community that the file does not name. It holds 6 reactions and 3 genes.
The model file names no subsystems; reactions are grouped by the subsystem or pathway that their identifiers have in BiGG, VMH, KEGG or MetaCyc, so a group may be only a fragment of its pathway.

reaction | equation | compartment | EC | gene rule | PMID
3HACPH: 3R-3-Hydroxybutanoyl-acyl-carrier-protein hydro-lyase | R-3-Hydroxybutanoyl-acyl-carrier protein <-> But-2-enoyl-[acyl-carrier protein] + H2O | cytosol | - | - | -
3HOXTPP: 3R-3-Hydroxybutanoyl-acyl-carrier protein NADP oxidoreductase | NADP+ + R-3-Hydroxybutanoyl-acyl-carrier protein <-> Acetoacetyl-ACP + H+ + NADPH | cytosol | - | WP_079224216.1 | -
BKDA2 | 3-Methyl-2-oxobutanoate + Lipoamide -> S-(2-Methylpropanoyl)-dihydrolipoamide + CO2 | cytosol | - | WP_079223931.1 | -
BKDC | S-(2-Methylpropanoyl)-dihydrolipoamide + CoA + H+ <-> Dihydrolipoamide + Isobutyryl-CoA | cytosol | - | - | -
GLYCK_1: Glycerate kinase | ATP + (R)-Glycerate -> 3-Phospho-D-glycerate + ADP + H+ | cytosol | - | - | -
GLYK1: Glycerol kinase (reversible) | ATP + Glycerol -> ADP + Glycerol 3-phosphate + H+ | cytosol | - | WP_079223575.1 | -

Genes: WP_079224216.1, WP_079223931.1, WP_079223575.1